allOutput (diCenzo-GC/S_meliloti_pSymA_swapping): Glutathione metabolism
Organism: an organism or community that the file does not name
6 reactions and 11 genes.
The model file names no subsystems; reactions are grouped by the subsystem or pathway that their identifiers have in BiGG, VMH, KEGG or MetaCyc, so a group may be only a fragment of its pathway.

reaction | equation | compartment | EC | gene rule | PMID
5-Oxoproline amidohydrolase (ATP-hydrolysing) | 2 H2O + ATP + 5-Oxoproline -> H+ + Phosphate + ADP + L-Glutamate | cytosol | 3.5.2.9 | Annotated_BL225C.CDS.13350 | -
glutathione hydralase (periplasmic) | GSH + H2O <-> L-Glutamate + Cys-Gly | cytosol | 2.3.2.2, 3.4.19.13 | Annotated_BL225C.CDS.13445 | -
L-Glutamate:L-cysteine gamma-ligase (ADP-forming) | ATP + L-Glutamate + L-Cysteine -> H+ + Phosphate + ADP + gamma-Glutamylcysteine | cytosol | 6.3.2.2 | Annotated_BL225C.CDS.7528 | -
gamma-L-Glutamyl-L-cysteine:glycine ligase (ADP-forming) | ATP + Glycine + gamma-Glutamylcysteine -> GSH + H+ + Phosphate + ADP | cytosol | 6.3.2.3 | Annotated_BL225C.CDS.10579 | -
glutathione:NADP+ oxidoreductase | NADP + 2 GSH <-> NADPH + Oxidized glutathione + H+ | cytosol | 1.6.4.2, 1.8.1.7 | Annotated_BL225C.CDS.8739 | -
membrane alanyl aminopeptidase | H2O + Cys-Gly <-> L-Cysteine + Glycine | cytosol | 3.4.11.1, 3.4.11.2, 3.4.11.23 | Annotated_BL225C.CDS.10393 or Annotated_BL225C.CDS.11821 or Annotated_BL225C.CDS.7789 or (Annotated_BL225C.CDS.12275 or Annotated_BL225C.CDS.8614) or Annotated_BL225C.CDS.7920 | -